Cardiolipin Biosynthesis CL(13:0/a-17:0/i-20:0/21:0) (PW273092)

Organism: Mus musculus
Category: Metabolic
Propagated by homology from PW198599

Description
Cardiolipin (CL) is an important component of the inner mitochondrial membrane where it constitutes about 20% of the total lipid composition. It is essential for the optimal function of numerous enzymes that are involved in mitochondrial energy metabolism (Wikipedia). Cardiolipin biosynthesis occurs mainly in the mitochondria, but there also exists an alternative synthesis route for CDP-diacylglycerol that takes place in the endoplasmic reticulum. This second route may supplement this pathway. All membrane-localized enzymes are coloured dark green in the image. First, dihydroxyacetone phosphate (or glycerone phosphate) from glycolysis is used by the cytosolic enzyme glycerol-3-phosphate dehydrogenase [NAD(+)] to synthesize sn-glycerol 3-phosphate. Second, the mitochondrial outer membrane enzyme glycerol-3-phosphate acyltransferase esterifies an acyl-group to the sn-1 position of sn-glycerol 3-phosphate to form 1-acyl-sn-glycerol 3-phosphate (lysophosphatidic acid or LPA). Third, the enzyme 1-acyl-sn-glycerol-3-phosphate acyltransferase converts LPA into phosphatidic acid (PA or 1,2-diacyl-sn-glycerol 3-phosphate) by esterifying an acyl-group to the sn-2 position of the glycerol backbone. PA is then transferred to the inner mitochondrial membrane to continue cardiolipin synthesis. Fourth, magnesium-dependent phosphatidate cytidylyltransferase catalyzes the conversion of PA into CDP-diacylglycerol. Fifth, CDP-diacylglycerol--glycerol-3-phosphate 3-phosphatidyltransferase synthesizes phosphatidylglycerophosphate (PGP). Sixth, phosphatidylglycerophosphatase and protein-tyrosine phosphatase dephosphorylates PGP to form phosphatidylglycerol (PG). Last, cardiolipin synthase catalyzes the synthesis of cardiolipin by transferring a phosphatidyl group from a second CDP-diacylglycerol to PG. It requires a divalent metal cation cofactor.